A KEGG organism pathway
Organism: Mycoplasma mycoides subsp. mycoides SC PG1 (Prokaryotes > Bacteria > Mycoplasmatota > Mycoplasma)
The steps and any description are KEGG's general ones. This genome's genes are matched to them by orthology.

[Reactions]
D-Glucose 1-phosphate <=> D-Glucose 6-phosphate (R08639, EC 5.4.2.2). Catalysed by phosphoglucomutase: manB (MSC_0829).
D-Glucose => D-Glucose 6-phosphate. ATP + D-Glucose <=> ADP + D-Glucose 6-phosphate (R00299, EC 2.7.1.2). Catalysed by glucokinase: glk (MSC_0863), glk (MSC_0875).

Name of this pathway: Streptomycin biosynthesis - Mycoplasma mycoides subsp. mycoides SC PG1
KEGG pathway mmy00521
Class: Metabolism > Biosynthesis of other secondary metabolites
